Fatty acid elongation in Legionella pneumophila subsp. pneumophila (strain Philadelphia 1 / ATCC 33152 / DSM 7513)
Subsystem of Path2Models BMID000000140877, a genome-scale metabolic model of Legionella pneumophila subsp. pneumophila (strain Philadelphia 1 / ATCC 33152 / DSM 7513). It holds 25 reactions and 11 genes.
The model assigns no subsystems; reactions are grouped by the KEGG pathway of their KEGG reaction, so a group may be only a fragment of its pathway. Arrows are two-way because the pipeline did not curate directions.

- CoA + 3-oxohexanoyl-CoA ⇌ acetyl-CoA(4-) + butanoyl-CoA in the intracellular. butanoyl-CoA:acetyl-CoA C-butanoyltransferase (EC 2.3.1.155, 2.3.1.16, 2.3.1.9), encoded by lpg1597 or lpg1825 or lpg1353.
- CoA + 3-oxooctanoyl-CoA ⇌ acetyl-CoA(4-) + hexanoyl-CoA in the intracellular. Hexanoyl-CoA:acetyl-CoA C-acyltransferase (EC 2.3.1.155, 2.3.1.16, 2.3.1.9), encoded by lpg1353.
- CoA + 3-oxodecanoyl-CoA ⇌ acetyl-CoA(4-) + octanoyl-CoA(4-) in the intracellular. Octanoyl-CoA:acetyl-CoA C-acyltransferase (EC 2.3.1.155, 2.3.1.16, 2.3.1.9), encoded by lpg1353.
- CoA + 3-oxolauroyl-CoA ⇌ acetyl-CoA(4-) + decanoyl-CoA in the intracellular. Decanoyl-CoA:acetyl-CoA C-acyltransferase (EC 2.3.1.155, 2.3.1.16, 2.3.1.9), encoded by lpg1353.
- CoA + 3-oxotetradecanoyl-CoA ⇌ acetyl-CoA(4-) + lauroyl-CoA(4-) in the intracellular. Lauroyl-CoA:acetyl-CoA C-acyltransferase (EC 2.3.1.155, 2.3.1.16, 2.3.1.9), encoded by lpg1353.
- CoA + 3-oxopalmitoyl-CoA(4-) ⇌ acetyl-CoA(4-) + myristoyl-CoA(4-) in the intracellular. myristoyl-CoA:acetylCoA C-myristoyltransferase (EC 2.3.1.155, 2.3.1.16, 2.3.1.9), encoded by lpg1353.
- H(+) + NADPH + trans-tetradec-2-enoyl-CoA ⇌ myristoyl-CoA(4-) + NADP(+) in the intracellular. trans-Tetradec-2-enoyl-CoA reductase (EC 1.3.1.38, 1.3.1.8), encoded by lpg1726.
- H(+) + (E)-hexadec-2-enoyl-CoA + NADPH ⇌ NADP(+) + palmitoyl-CoA in the intracellular. hexadecanoyl-CoA:NADP+ trans-2-oxidoreductase (EC 1.3.1.38, 1.3.1.8), encoded by lpg1726.
- H(+) + NADPH + trans-dodec-2-enoyl-CoA(4-) ⇌ lauroyl-CoA(4-) + NADP(+) in the intracellular. trans-Dodec-2-enoyl-CoA reductase (EC 1.3.1.38, 1.3.1.8), encoded by lpg1726.
- H(+) + trans-dec-2-enoyl-CoA + NADPH ⇌ decanoyl-CoA + NADP(+) in the intracellular. trans-Dec-2-enoyl-CoA reductase (EC 1.3.1.38, 1.3.1.8), encoded by lpg1726.
- H(+) + NADPH + trans-oct-2-enoyl-CoA ⇌ octanoyl-CoA(4-) + NADP(+) in the intracellular. trans-Oct-2-enoyl-CoA reductase (EC 1.3.1.38, 1.3.1.8), encoded by lpg1726.
- H(+) + NADPH + trans-hex-2-enoyl-CoA ⇌ NADP(+) + hexanoyl-CoA in the intracellular. trans-Hex-2-enoyl-CoA reductase (EC 1.3.1.38, 1.3.1.8), encoded by lpg0868 or lpg1726.
- H2O + palmitoyl-CoA ⇌ H(+) + palmitate + CoA in the intracellular. Palmitoyl-CoA hydrolase (EC 3.1.2.2, 3.1.2.22), encoded by lpg2833 or lpg1127 or lpg1554 or lpg2230.
- H(+) + NADH(2-) + 3-oxohexanoyl-CoA ⇌ (S)-3-hydroxyhexanoyl-CoA + NAD(+) in the intracellular. (S)-hydroxyhexanoyl-CoA:NAD+ oxidoreductase (EC 1.1.1.211, 1.1.1.35), encoded by lpg1352 or lpg1596.
- H2O + trans-hex-2-enoyl-CoA ⇌ (S)-3-hydroxyhexanoyl-CoA in the intracellular. (S)-Hydroxyhexanoyl-CoA hydro-lyase (EC 4.2.1.-, 4.2.1.17, 4.2.1.74), encoded by lpg1596.
- H(+) + NADH(2-) + 3-oxooctanoyl-CoA ⇌ (S)-3-hydroxyoctanoyl-CoA + NAD(+) in the intracellular. (S)-hydroxyoctanoyl-CoA:NAD+ oxidoreductase (EC 1.1.1.211, 1.1.1.35), encoded by lpg1352 or lpg1596.
- H2O + trans-oct-2-enoyl-CoA ⇌ (S)-3-hydroxyoctanoyl-CoA in the intracellular. (S)-Hydroxyoctanoyl-CoA hydro-lyase (EC 4.2.1.17, 4.2.1.74), encoded by lpg1596.
- H(+) + NADH(2-) + 3-oxodecanoyl-CoA ⇌ (S)-3-hydroxydecanoyl-CoA + NAD(+) in the intracellular. (S)-hydroxydecanoyl-CoA:NAD+ oxidoreductase (EC 1.1.1.211, 1.1.1.35), encoded by lpg1352 or lpg1596.
- H2O + trans-dec-2-enoyl-CoA ⇌ (S)-3-hydroxydecanoyl-CoA in the intracellular. (S)-Hydroxydecanoyl-CoA hydro-lyase (EC 4.2.1.17, 4.2.1.74), encoded by lpg1596.
- H(+) + NADH(2-) + 3-oxolauroyl-CoA ⇌ (S)-3-hydroxylauroyl-CoA + NAD(+) in the intracellular. (S)-3-hydroxydodecanoyl-CoA:NAD+ oxidoreductase (EC 1.1.1.211, 1.1.1.35), encoded by lpg1352 or lpg1596.
- H2O + trans-dodec-2-enoyl-CoA(4-) ⇌ (S)-3-hydroxylauroyl-CoA in the intracellular. (S)-3-Hydroxydodecanoyl-CoA hydro-lyase (EC 4.2.1.17, 4.2.1.74), encoded by lpg1596.
- H(+) + NADH(2-) + 3-oxotetradecanoyl-CoA ⇌ (S)-3-hydroxytetradecanoyl-CoA + NAD(+) in the intracellular. (S)-3-Hydroxytetradecanoyl-CoA:NAD+ oxidoreductase (EC 1.1.1.211, 1.1.1.35), encoded by lpg1352 or lpg1596.
- H2O + trans-tetradec-2-enoyl-CoA ⇌ (S)-3-hydroxytetradecanoyl-CoA in the intracellular. (S)-3-Hydroxytetradecanoyl-CoA hydro-lyase (EC 4.2.1.17, 4.2.1.74), encoded by lpg1596.
- H(+) + NADH(2-) + 3-oxopalmitoyl-CoA(4-) ⇌ NAD(+) + (S)-3-hydroxypalmitoyl-CoA in the intracellular. (S)-3-Hydroxyhexadecanoyl-CoA:NAD+ oxidoreductase (EC 1.1.1.211, 1.1.1.35), encoded by lpg1352 or lpg1596.
- H2O + (E)-hexadec-2-enoyl-CoA ⇌ (S)-3-hydroxypalmitoyl-CoA in the intracellular. (S)-3-Hydroxyhexadecanoyl-CoA hydro-lyase (EC 4.2.1.17, 4.2.1.74), encoded by lpg1596.

Genes: lpg1597, lpg1825, lpg1353, lpg1352, lpg1596, lpg2833, lpg1127, lpg1554, lpg2230, lpg1726, lpg0868